De Novo Triacylglycerol Biosynthesis TG(8:0/a-25:0/15:0) (SMP0037492, PW038395)

Organism: Homo sapiens
Category: Metabolic

Description
A triglyceride (TG, triacylglycerol, TAG, or triacylglyceride) is an ester derived from glycerol and three fatty acids. Triglycerides are the main constituents of body fat in humans and other animals, as well as vegetable fat. They are also present in the blood to enable the bidirectional transference of adipose fat and blood glucose from the liver, and are a major component of human skin oils. (Wikipedia) De novo biosynthesis of triglycerides is also known as the phosphatidic acid pathway, and it is mainly associated with the liver and adipose tissue. All membrane-localized enzymes are coloured dark green in the image. First, dihydroxyacetone phosphate (or glycerone phosphate) from glycolysis is used by the cytosolic enzyme glycerol-3-phosphate dehydrogenase [NAD(+)] to synthesize sn-glycerol 3-phosphate. Second, the mitochondrial outer membrane enzyme glycerol-3-phosphate acyltransferase esterifies an acyl-group to the sn-1 position of sn-glycerol 3-phosphate to form 1-acyl-sn-glycerol 3-phosphate (lysophosphatidic acid or LPA). The next three steps are localized to the endoplasmic reticulum membrane. The enzyme 1-acyl-sn-glycerol-3-phosphate acyltransferase converts LPA into phosphatidic acid (1,2-diacyl-sn-glycerol 3-phosphate) by esterifying an acyl-group to the sn-2 position of the glycerol backbone. Next, magnesium-dependent phosphatidate phosphatase catalyzes the conversion of phosphatidic acid into diacylglycerol. Last, the enzyme diacylglycerol O-acyltransferase synthesizes triacylglycerol from diacylglycerol and a fatty acyl-CoA.

Steps
1. NADH + Dihydroxyacetone phosphate + Hydrogen Ion => NAD + Glycerol 3-phosphate; enzyme: Glycerol-3-phosphate dehydrogenase [NAD(+)], cytoplasmic (GPD1)
2. Octanoyl-CoA + Glycerol 3-phosphate => Coenzyme A + LPA(8:0/0:0); enzyme: Glycerol-3-phosphate acyltransferase 1, mitochondrial (GPAM)
3. LPA(8:0/0:0) + Anteisopentacosanoyl-CoA => Coenzyme A + PA(8:0/a-25:0); enzyme: 1-acyl-sn-glycerol-3-phosphate acyltransferase alpha (AGPAT1)
4. PA(8:0/a-25:0) + Water => DG(8:0/a-25:0/0:0) + Phosphate; enzyme: Phosphatidate phosphatase LPIN1 (LPIN1)
5. Pentadecanoyl-CoA + DG(8:0/a-25:0/0:0) => Coenzyme A + TG(8:0/a-25:0/15:0); enzyme: Diacylglycerol O-acyltransferase 1 (DGAT1)

Linked pathways
Glycolysis via Dihydroxyacetone phosphate

Proteins
Glycerol-3-phosphate acyltransferase 1, mitochondrial (GPAM, Q9HCL2); Glycerol-3-phosphate dehydrogenase [NAD(+)], cytoplasmic (GPD1, P21695); 1-acyl-sn-glycerol-3-phosphate acyltransferase alpha (AGPAT1, Q99943); Diacylglycerol O-acyltransferase 1 (DGAT1, O75907); Phosphatidate phosphatase LPIN1 (LPIN1, Q14693)

Metabolites
Anteisopentacosanoyl-CoA; Coenzyme A; DG(8:0/a-25:0/0:0); Dihydroxyacetone phosphate; Glycerol 3-phosphate; Hydrogen Ion; LPA(8:0/0:0); NAD; NADH; Octanoyl-CoA; PA(8:0/a-25:0); Pentadecanoyl-CoA; Phosphate; TG(8:0/a-25:0/15:0); Water

References
PMID 18238778, PMID 21873652, PMID 16214399, PMID 8944226, PMID 24549054, PMID 7772607, PMID 14702039, PMID 17974005